Path2Models BMID000000140847: Cyanoamino acid metabolism
Organism: Chlamydophila felis (strain Fe/C-56)
1 reaction and 2 genes.
The model assigns no subsystems; reactions are grouped by the KEGG pathway of their KEGG reaction, so a group may be only a fragment of its pathway. Arrows are two-way because the pipeline did not curate directions.

1. 5,10-Methylenetetrahydrofolate:glycine hydroxymethyltransferase, EC 2.1.2.1
   (6R)-5,10-methylenetetrahydrofolate + H2O + glycine <=> L-serine + (6S)-5,6,7,8-tetrahydrofolate  (intracellular)
   Genes: CF0782 or MetaCyc_GJCG_809_MONOMER